Pathway: Metabolic pathways - Pandoraea pnomenusa 3kgm (part 8 of 8)
KEGG pathway ppk01100
Organism: Pandoraea pnomenusa 3kgm (Prokaryotes > Bacteria > Betaproteobacteria > Pandoraea)
Derived from the reference map by orthology, which does not show that the pathway is active here.

Further reactions:
sn-Glycerol 3-phosphate <=> Glycerone phosphate. sn-Glycerol 3-phosphate + FAD <=> Glycerone phosphate + FADH2 (R00848, EC 1.1.5.3). Catalysed by glycerol-3-phosphate dehydrogenase: U875_08370.
sn-Glycerol 3-phosphate <=> 1-Acyl-sn-glycerol 3-phosphate. Acyl phosphate + sn-Glycerol 3-phosphate <=> 1-Acyl-sn-glycerol 3-phosphate + Orthophosphate (R12241, EC 2.3.1.275). Catalysed by acyl phosphate:glycerol-3-phosphate acyltransferase: U875_04140.
cis-4-Hydroxy-D-proline <=> 1-Pyrroline-4-hydroxy-2-carboxylate. cis-4-Hydroxy-D-proline + Oxygen <=> 1-Pyrroline-4-hydroxy-2-carboxylate + Hydrogen peroxide (R04221, EC 1.4.3.3). Catalysed by D-amino-acid oxidase: U875_21155.
CDP-diacylglycerol <=> Phosphatidylglycerophosphate. CDP-diacylglycerol + sn-Glycerol 3-phosphate <=> CMP + Phosphatidylglycerophosphate (R01801, EC 2.7.8.5). Catalysed by CDP-diacylglycerol---glycerol-3-phosphate 3-phosphatidyltransferase: U875_03565.
Phosphatidylglycerophosphate <=> Phosphatidylglycerol. Phosphatidylglycerophosphate + H2O <=> Phosphatidylglycerol + Orthophosphate (R02029, EC 3.1.3.27). Catalysed by phosphatidylglycerophosphatase A: U875_02260.
Cardiolipin <=> Phosphatidylglycerol. 2 Phosphatidylglycerol <=> Cardiolipin + Glycerol (R07390, EC 2.7.8.-). Catalysed by cardiolipin synthase A/B: U875_13120, U875_19680.
Cardiolipin <=> Phosphatidylglycerol. Phosphatidylglycerol + Phosphatidylethanolamine <=> Cardiolipin + Ethanolamine (R11062, EC 2.7.8.-). Catalysed by cardiolipin synthase C: U875_24860.
D-Glucose 6-phosphate <=> D-Fructose 6-phosphate (R00771, EC 5.3.1.9). Catalysed by glucose-6-phosphate isomerase: U875_10450.
D-Ornithine <=> 5-Amino-2-oxopentanoic acid. D-Ornithine + H2O + Oxygen <=> 5-Amino-2-oxopentanoic acid + Ammonia + Hydrogen peroxide (R02457, EC 1.4.3.3). Catalysed by D-amino-acid oxidase: U875_21155.
D-Ornithine <=> 5-Amino-2-oxopentanoic acid. D-Ornithine + 2-Oxo acid <=> 5-Amino-2-oxopentanoic acid + D-Amino acid (R02459, EC 2.6.1.21). Catalysed by D-alanine transaminase: U875_21390.
Glutathione <=> Cys-Gly. Glutathione + H2O <=> Cys-Gly + L-Glutamate (R00494, EC 3.4.19.13). Catalysed by gamma-glutamyltranspeptidase / glutathione hydrolase: U875_18665, ggt (U875_18740).
Cys-Gly <=> Glycine + L-Cysteine. Cys-Gly + H2O <=> L-Cysteine + Glycine (R00899, EC 3.4.11.1, 3.4.11.2). Catalysed by leucyl aminopeptidase: U875_17865; aminopeptidase N: pepN (U875_07050).
Glutathione <=> (5-L-Glutamyl)-L-amino acid. Glutathione + L-Amino acid <=> Cys-Gly + (5-L-Glutamyl)-L-amino acid (R01262, EC 2.3.2.2). Catalysed by gamma-glutamyltranspeptidase / glutathione hydrolase: U875_18665, ggt.
Glutathione <=> R-S-Glutathione. RX + Glutathione <=> Halide + R-S-Glutathione (R03522, EC 2.5.1.18). Catalysed by glutathione S-transferase: U875_01840, U875_07705, U875_09315, U875_15005, U875_20535, U875_21935, U875_22140, U875_23125.
R-S-Glutathione <=> R-S-Cysteinylglycine. R-S-Glutathione + H2O <=> R-S-Cysteinylglycine + L-Glutamate (R03916, EC 2.3.2.2). Catalysed by gamma-glutamyltranspeptidase / glutathione hydrolase: U875_18665, ggt.
R-S-Cysteinylglycine <=> S-Substituted L-cysteine. R-S-Cysteinylglycine + H2O <=> S-Substituted L-cysteine + Glycine (R04951, EC 3.4.11.1, 3.4.11.2). Catalysed by leucyl aminopeptidase: U875_17865; aminopeptidase N: pepN.
Glutathione disulfide <=> Glutathione. 2 Glutathione + NADP+ <=> Glutathione disulfide + NADPH + H+ (R00115, EC 1.8.1.7). Catalysed by glutathione reductase (NADPH): U875_12460.
Glutathione <=> 5-Oxoproline + Cys-Gly. Glutathione <=> Cys-Gly + 5-Oxoproline (R11861, EC 4.3.2.7). Catalysed by glutathione-specific gamma-glutamylcyclotransferase: U875_02490.
Glutathione disulfide <=> Glutathione. Hydrogen peroxide + 2 Glutathione <=> Glutathione disulfide + 2 H2O (R00274, EC 1.11.1.9). Catalysed by glutathione peroxidase: U875_03865, U875_17990.
L-Fuculose 1-phosphate <=> Glycerone phosphate. L-Fuculose 1-phosphate <=> Glycerone phosphate + (S)-Lactaldehyde (R02262, EC 4.1.2.17). Catalysed by L-fuculose-phosphate aldolase: U875_11970.
Nitroalkane <=> Nitrite. Ethylnitronate + Oxygen + Reduced FMN <=> Acetaldehyde + Nitrite + FMN + H2O (R00025, EC 1.13.12.16). Catalysed by nitronate monooxygenase: U875_12325, U875_17045, U875_21755.
Peptide <=> L-Proline. Peptide + H2O <=> L-Proline + Peptide (R00135, EC 3.4.11.5). Catalysed by proline iminopeptidase: U875_13180.
(R)-Malate <=> Pyruvate. (R)-Malate + NAD+ <=> Pyruvate + CO2 + NADH + H+ (R00215, EC 1.1.1.83). Catalysed by tartrate dehydrogenase/decarboxylase / D-malate dehydrogenase: U875_20140.
4-Carboxy-4-hydroxy-2-oxoadipate <=> Oxaloacetate. 4-Carboxy-4-hydroxy-2-oxoadipate <=> Oxaloacetate + Pyruvate (R00350, EC 4.1.3.17). Catalysed by 4-hydroxy-4-methyl-2-oxoglutarate aldolase: U875_22415.
4-Hydroxy-2-oxoglutarate <=> Glyoxylate. 4-Hydroxy-2-oxoglutarate <=> Pyruvate + Glyoxylate (R00470, EC 4.1.3.42). Catalysed by 2-dehydro-3-deoxyphosphogluconate aldolase / (4S)-4-hydroxy-2-oxoglutarate aldolase: U875_19485.
L-Asparagine <=> L-Aspartate. L-Asparagine + H2O <=> L-Aspartate + Ammonia (R00485, EC 3.5.1.1). Catalysed by L-asparaginase: U875_08205, U875_13405; L-asparaginase / beta-aspartyl-peptidase: U875_16730.
ITP <=> IMP. ITP + H2O <=> IMP + Diphosphate (R00720, EC 3.6.1.66). Catalysed by XTP/dITP diphosphohydrolase: U875_08755.
ITP <=> IDP. ATP + IDP <=> ADP + ITP (R00722, EC 2.7.4.6). Catalysed by nucleoside-diphosphate kinase: U875_14500.
Ethanol <=> Acetaldehyde. Ethanol + NAD+ <=> Acetaldehyde + NADH + H+ (R00754, EC 1.1.1.1). Catalysed by S-(hydroxymethyl)glutathione dehydrogenase / alcohol dehydrogenase: U875_03120; alcohol dehydrogenase, propanol-preferring: U875_11695; alcohol dehydrogenase: U875_01025.
ADP-ribose <=> D-Ribose 5-phosphate. ADP-ribose + H2O <=> AMP + D-Ribose 5-phosphate (R01054, EC 3.6.1.13, 3.6.1.-). Catalysed by ADP-ribose diphosphatase: U875_15065.
Butanal <=> Butanoyl-CoA. Butanal + CoA + NAD+ <=> Butanoyl-CoA + NADH + H+ (R01172, EC 1.2.1.10, 1.2.1.87). Catalysed by acetaldehyde dehydrogenase: U875_05295, U875_16895; acetaldehyde/propanal dehydrogenase: U875_01895.
O-Acetyl-L-homoserine <=> L-Homocysteine. O-Acetyl-L-homoserine + Hydrogen sulfide <=> L-Homocysteine + Acetate (R01287, EC 2.5.1.49). Catalysed by O-acetylhomoserine (thiol)-lyase: U875_09120, U875_23315.
5-Methylcytosine <=> Thymine. 5-Methylcytosine + H2O <=> Thymine + Ammonia (R01411, EC 3.5.4.1). Catalysed by cytosine/creatinine deaminase: U875_11095.
Cob(I)alamin <=> Cobamide coenzyme. ATP + Cob(I)alamin <=> Triphosphate + Cobamide coenzyme (R01492, EC 2.5.1.17). Catalysed by cob(I)alamin adenosyltransferase: U875_03900; cob(I)alamin adenosyltransferase: U875_17620.
Deoxycytidine <=> dCMP. dCMP + H2O <=> Deoxycytidine + Orthophosphate (R01664, EC 3.1.3.5). Catalysed by 5'-nucleotidase: U875_00805, U875_19780; 5'/3'-nucleotidase: U875_14540.
Pyridoxal <=> Pyridoxine. Pyridoxine + NADP+ <=> Pyridoxal + NADPH + H+ (R01708, EC 1.1.1.65). Catalysed by pyridoxine 4-dehydrogenase: U875_13240.
Pyridoxal <=> Pyridoxamine. Pyridoxamine + H2O + Oxygen <=> Pyridoxal + Ammonia + Hydrogen peroxide (R01710, EC 1.4.3.5). Catalysed by pyridoxamine 5'-phosphate oxidase: U875_06285.
Pyridoxal <=> Pyridoxine. Pyridoxine + Oxygen <=> Pyridoxal + Hydrogen peroxide (R01711, EC 1.4.3.5). Catalysed by pyridoxamine 5'-phosphate oxidase: U875_06285.
(R)-S-Lactoylglutathione <=> (R)-Lactate. (R)-S-Lactoylglutathione + H2O <=> Glutathione + (R)-Lactate (R01736, EC 3.1.2.6). Catalysed by hydroxyacylglutathione hydrolase: U875_07355, U875_24375.
2-Keto-D-gluconic acid <=> D-Gluconic acid. D-Gluconic acid + NADP+ <=> 2-Keto-D-gluconic acid + NADPH + H+ (R01739, EC 1.1.1.215). Catalysed by glyoxylate/hydroxypyruvate/2-ketogluconate reductase: U875_03370.
2-Keto-D-gluconic acid <=> D-Gluconic acid. D-Gluconic acid + FAD <=> 2-Keto-D-gluconic acid + FADH2 (R01741, EC 1.1.99.3). Catalysed by gluconate 2-dehydrogenase alpha chain: U875_15910; gluconate 2-dehydrogenase gamma chain: U875_15915; gluconate 2-dehydrogenase (acceptor) , cytochrome c subunit: U875_15905.
O-Acetyl-L-homoserine <=> L-Homoserine. Acetyl-CoA + L-Homoserine <=> CoA + O-Acetyl-L-homoserine (R01776, EC 2.3.1.31). Catalysed by homoserine O-acetyltransferase/O-succinyltransferase: metX.
O-Acetyl-L-homoserine <=> L-Homocysteine. O-Acetyl-L-homoserine + Thiosulfate + Thioredoxin + H+ <=> L-Homocysteine + Sulfite + Thioredoxin disulfide + Acetate (R02026). Catalysed by O-acetylhomoserine (thiol)-lyase: U875_09120, U875_23315.
Imidazole-4-acetaldehyde <=> Imidazole-4-acetate. Imidazole-4-acetaldehyde + NAD+ + H2O <=> Imidazole-4-acetate + NADH + H+ (R04065, EC 1.2.1.3). Catalysed by aldehyde dehydrogenase (NAD+): U875_06845, U875_12615, U875_17435.
Nicotinamide-beta-riboside <=> Nicotinamide D-ribonucleotide. Nicotinamide D-ribonucleotide + H2O <=> Nicotinamide-beta-riboside + Orthophosphate (R02323, EC 3.1.3.5). Catalysed by 5'-nucleotidase: U875_00805, U875_19780; 5'/3'-nucleotidase: U875_14540.
Nicotinamide D-ribonucleotide <=> NAD+. ATP + Nicotinamide D-ribonucleotide <=> Diphosphate + NAD+ (R00137, EC 2.7.7.18). Catalysed by nicotinate-nucleotide adenylyltransferase: U875_04795.
Nicotinamide D-ribonucleotide <=> Nicotinate D-ribonucleotide. Nicotinamide D-ribonucleotide + H2O <=> Nicotinate D-ribonucleotide + Ammonia (R02322, EC 3.5.1.42). Catalysed by nicotinamide-nucleotide amidase: U875_02255.
2,4-Diketo-3-deoxy-L-fuconate <=> (S)-Lactate. 2,4-Diketo-3-deoxy-L-fuconate + H2O <=> (S)-Lactate + Pyruvate (R10691, EC 3.7.1.26). Catalysed by 2,4-didehydro-3-deoxy-L-rhamnonate hydrolase: U875_11160, U875_13680.
Deoxyuridine <=> dUMP. dUMP + H2O <=> Deoxyuridine + Orthophosphate (R02102, EC 3.1.3.5). Catalysed by 5'-nucleotidase: U875_00805, U875_19780; 5'/3'-nucleotidase: U875_14540.
Deoxyuridine <=> Uracil. Deoxyuridine + Orthophosphate <=> Uracil + 2-Deoxy-D-ribose 1-phosphate (R02484, EC 2.4.2.4). Catalysed by thymidine phosphorylase: U875_11720.
(R)-Lactaldehyde <=> Methylglyoxal. (R)-Lactaldehyde + NAD+ <=> Methylglyoxal + NADH + H+ (R02527, EC 1.1.1.79). Catalysed by glyoxylate/hydroxypyruvate reductase: U875_08120, U875_21725.
(R)-S-Lactoylglutathione <=> Methylglyoxal. (R)-S-Lactoylglutathione <=> Glutathione + Methylglyoxal (R02530, EC 4.4.1.5). Catalysed by lactoylglutathione lyase: U875_02450.
beta-D-Fructose 6-phosphate <=> alpha-D-Glucose 6-phosphate. alpha-D-Glucose 6-phosphate <=> beta-D-Fructose 6-phosphate (R02740, EC 5.3.1.9). Catalysed by glucose-6-phosphate isomerase: U875_10450.
3-Oxoacyl-[acyl-carrier protein] <=> (3R)-3-Hydroxyacyl-[acyl-carrier protein]. (3R)-3-Hydroxyacyl-[acyl-carrier protein] + NADP+ <=> 3-Oxoacyl-[acyl-carrier protein] + NADPH + H+ (R02767, EC 1.1.1.100). Catalysed by 3-oxoacyl-[acyl-carrier protein] reductase: U875_00930, fabG, U875_03780, U875_04280, U875_04835, U875_05220, U875_08290, U875_13675.
(3R)-3-Hydroxyacyl-[acyl-carrier protein] <=> trans-2,3-Dehydroacyl-[acyl-carrier protein]. (3R)-3-Hydroxyacyl-[acyl-carrier protein] <=> trans-2,3-Dehydroacyl-[acyl-carrier protein] + H2O (R10208, EC 4.2.1.59). Catalysed by 3-hydroxyacyl-[acyl-carrier-protein] dehydratase: fabZ.
UDP-N-acetylmuramoyl-L-alanine <=> UDP-N-acetylmuramoyl-L-alanyl-D-glutamate. ATP + UDP-N-acetylmuramoyl-L-alanine + D-Glutamate <=> ADP + Orthophosphate + UDP-N-acetylmuramoyl-L-alanyl-D-glutamate (R02783, EC 6.3.2.9). Catalysed by UDP-N-acetylmuramoylalanine--D-glutamate ligase: U875_01540.
UDP-N-acetylmuramoyl-L-alanyl-gamma-D-glutamyl-L-lysine <=> UDPMurNAc(oyl-L-Ala-D-gamma-Glu-L-Lys-D-Ala-D-Ala). ATP + UDP-N-acetylmuramoyl-L-alanyl-gamma-D-glutamyl-L-lysine + D-Alanyl-D-alanine <=> ADP + Orthophosphate + UDPMurNAc(oyl-L-Ala-D-gamma-Glu-L-Lys-D-Ala-D-Ala) (R04573, EC 6.3.2.10). Catalysed by UDP-N-acetylmuramoyl-tripeptide--D-alanyl-D-alanine ligase: U875_01530.
UDPMurNAc(oyl-L-Ala-D-gamma-Glu-L-Lys-D-Ala-D-Ala) <=> MurAc(oyl-L-Ala-D-gamma-Glu-L-Lys-D-Ala-D-Ala)-diphospho-undecaprenol. UDPMurNAc(oyl-L-Ala-D-gamma-Glu-L-Lys-D-Ala-D-Ala) + di-trans,poly-cis-Undecaprenyl phosphate <=> UMP + MurAc(oyl-L-Ala-D-gamma-Glu-L-Lys-D-Ala-D-Ala)-diphospho-undecaprenol (R05629, EC 2.7.8.13). Catalysed by phospho-N-acetylmuramoyl-pentapeptide-transferase: U875_01535.
MurAc(oyl-L-Ala-D-gamma-Glu-L-Lys-D-Ala-D-Ala)-diphospho-undecaprenol <=> Undecaprenyl-diphospho-N-acetylmuramoyl-(N-acetylglucosamine)-L-alanyl-gamma-D-glutamyl-L-lysyl-D-alanyl-D-alanine. MurAc(oyl-L-Ala-D-gamma-Glu-L-Lys-D-Ala-D-Ala)-diphospho-undecaprenol + UDP-N-acetyl-alpha-D-glucosamine <=> Undecaprenyl-diphospho-N-acetylmuramoyl-(N-acetylglucosamine)-L-alanyl-gamma-D-glutamyl-L-lysyl-D-alanyl-D-alanine + UDP (R05662, EC 2.4.1.227). Catalysed by UDP-N-acetylglucosamine--N-acetylmuramyl-(pentapeptide) pyrophosphoryl-undecaprenol N-acetylglucosamine transferase: U875_01550.
XTP <=> Xanthosine 5'-phosphate. XTP + H2O <=> Xanthosine 5'-phosphate + Diphosphate (R02720, EC 3.6.1.66). Catalysed by XTP/dITP diphosphohydrolase: U875_08755.
3-Mercaptolactate <=> Mercaptopyruvate. 3-Mercaptolactate + NAD+ <=> Mercaptopyruvate + NADH + H+ (R03104, EC 1.1.1.27). Catalysed by L-lactate dehydrogenase: U875_12445.
UDP-N-acetylmuramoyl-L-alanine <=> UDP-N-acetylmuramate. ATP + UDP-N-acetylmuramate + L-Alanine <=> ADP + Orthophosphate + UDP-N-acetylmuramoyl-L-alanine (R03193, EC 6.3.2.8). Catalysed by UDP-N-acetylmuramate--alanine ligase: murC (U875_01555).
4-Trimethylammoniobutanal <=> 4-Trimethylammoniobutanoate. 4-Trimethylammoniobutanal + NAD+ + H2O <=> 4-Trimethylammoniobutanoate + NADH + H+ (R03283, EC 1.2.1.3). Catalysed by aldehyde dehydrogenase (NAD+): U875_06845, U875_12615, U875_17435.
3-Hydroxyphenylacetate <=> 3,4-Dihydroxyphenylacetate. 3-Hydroxyphenylacetate + Oxygen + NADH + H+ <=> 3,4-Dihydroxyphenylacetate + NAD+ + H2O (R03299, EC 1.14.14.9). Catalysed by 4-hydroxyphenylacetate 3-monooxygenase: U875_16245.
2-Carboxy-2,5-dihydro-5-oxofuran-2-acetate <=> 3-Carboxy-cis,cis-muconate (R03307, EC 5.5.1.2). Catalysed by 3-carboxy-cis,cis-muconate cycloisomerase: U875_18560.
3-Carboxy-cis,cis-muconate <=> 3,4-Dihydroxybenzoate. 3,4-Dihydroxybenzoate + Oxygen <=> 3-Carboxy-cis,cis-muconate (R01631, EC 1.13.11.3). Catalysed by protocatechuate 3,4-dioxygenase, alpha subunit: U875_18565; protocatechuate 3,4-dioxygenase, beta subunit: U875_18570.
2-Carboxy-2,5-dihydro-5-oxofuran-2-acetate <=> 2-Oxo-2,3-dihydrofuran-5-acetate. 2-Carboxy-2,5-dihydro-5-oxofuran-2-acetate <=> 2-Oxo-2,3-dihydrofuran-5-acetate + CO2 (R03470, EC 4.1.1.44). Catalysed by 4-carboxymuconolactone decarboxylase: U875_08065, U875_11920, U875_18555.
3'-AMP <=> Adenosine. 3'-AMP + H2O <=> Adenosine + Orthophosphate (R01562, EC 3.1.3.6). Catalysed by 5'/3'-nucleotidase: U875_14540.
3'-UMP <=> Uridine. 3'-UMP + H2O <=> Uridine + Orthophosphate (R01877, EC 3.1.3.6). Catalysed by 5'/3'-nucleotidase: U875_14540.
Carbamate <=> Carbamoyl phosphate. ATP + Carbamate <=> ADP + Carbamoyl phosphate (R01395, EC 6.3.5.5). Catalysed by carbamoyl-phosphate synthase large subunit: carB; carbamoyl-phosphate synthase small subunit: U875_07460.
Selenophosphoric acid <=> L-Selenocysteinyl-tRNA(Sec). L-Seryl-tRNA(Sec) + Selenophosphoric acid <=> L-Selenocysteinyl-tRNA(Sec) + Orthophosphate (R08219, EC 2.9.1.1). Catalysed by L-seryl-tRNA(Ser) seleniumtransferase: U875_16395.
Glutaminyl-tRNA <=> L-Glutamine. ATP + L-Glutamine + tRNA(Gln) <=> AMP + Diphosphate + Glutaminyl-tRNA (R03652, EC 6.1.1.18). Catalysed by glutaminyl-tRNA synthetase: U875_15645.
Phylloquinone <=> Phylloquinol. Phylloquinone + NADH + H+ <=> Phylloquinol + NAD+ (R03816, EC 1.6.5.2). Catalysed by NAD(P)H dehydrogenase (quinone): U875_04670, U875_09100.
Glutaminyl-tRNA <=> L-Glutamyl-tRNA(Gln). Glutaminyl-tRNA + L-Glutamate + Orthophosphate + ADP <=> L-Glutamyl-tRNA(Gln) + L-Glutamine + ATP + H2O (R03905, EC 6.3.5.7). Catalysed by aspartyl-tRNA(Asn)/glutamyl-tRNA(Gln) amidotransferase subunit A: U875_07105, U875_22675; aspartyl-tRNA(Asn)/glutamyl-tRNA(Gln) amidotransferase subunit B: gatB (U875_22665); aspartyl-tRNA(Asn)/glutamyl-tRNA(Gln) amidotransferase subunit C: U875_27015.
3'-CMP <=> Cytidine. 3'-CMP + H2O <=> Cytidine + Orthophosphate (R02370, EC 3.1.3.6). Catalysed by 5'/3'-nucleotidase: U875_14540.
Chloranil <=> Tetrachlorohydroquinone. Tetrachlorohydroquinone + NAD+ <=> Chloranil + NADH + H+ (R11585, EC 1.1.1.404). Catalysed by tetrachlorobenzoquinone reductase: U875_18000.
3-Hydroxyisovaleryl-CoA <=> 3-Methylcrotonyl-CoA. 3-Hydroxyisovaleryl-CoA <=> 3-Methylcrotonyl-CoA + H2O (R04137, EC 4.2.1.17). Catalysed by enoyl-CoA hydratase: U875_01425.
2-Aminoethylphosphonate <=> Phosphonoacetaldehyde. 2-Aminoethylphosphonate + Pyruvate <=> Phosphonoacetaldehyde + L-Alanine (R04152, EC 2.6.1.37). Catalysed by 2-aminoethylphosphonate-pyruvate transaminase: U875_16975, U875_20750.
(2S,3S)-3-Hydroxy-2-methylbutanoyl-CoA <=> 2-Methylbut-2-enoyl-CoA. (2S,3S)-3-Hydroxy-2-methylbutanoyl-CoA <=> 2-Methylbut-2-enoyl-CoA + H2O (R04204, EC 4.2.1.17). Catalysed by enoyl-CoA hydratase: U875_01425.
2-Methylbut-2-enoyl-CoA <=> (S)-2-Methylbutanoyl-CoA. (S)-2-Methylbutanoyl-CoA + Acceptor <=> 2-Methylbut-2-enoyl-CoA + Reduced acceptor (R03172, EC 1.3.8.7). Catalysed by acyl-CoA dehydrogenase: U875_15035.
(1E)-4-Oxobut-1-ene-1,2,4-tricarboxylate <=> (1E,3E)-4-Hydroxybuta-1,3-diene-1,2,4-tricarboxylate (R07839, EC 5.3.2.8). Catalysed by 4-oxalomesaconate tautomerase: U875_22410.
4-Carboxy-4-hydroxy-2-oxoadipate <=> (1E)-4-Oxobut-1-ene-1,2,4-tricarboxylate. 4-Carboxy-4-hydroxy-2-oxoadipate <=> (1E)-4-Oxobut-1-ene-1,2,4-tricarboxylate + H2O (R04478, EC 4.2.1.83). Catalysed by 4-oxalomesaconate hydratase: U875_22420.
3-(3-Hydroxyphenyl)propanoic acid <=> 3-(2,3-Dihydroxyphenyl)propanoate. 3-(3-Hydroxyphenyl)propanoic acid + Oxygen + NADH + H+ <=> 3-(2,3-Dihydroxyphenyl)propanoate + H2O + NAD+ (R06786, EC 1.14.13.127). Catalysed by 3-(3-hydroxy-phenyl)propionate hydroxylase: U875_05840, U875_20200, U875_21900.
Phenylpropanoate <=> cis-3-(Carboxy-ethyl)-3,5-cyclo-hexadiene-1,2-diol. Phenylpropanoate + Oxygen + NADH + H+ <=> cis-3-(Carboxy-ethyl)-3,5-cyclo-hexadiene-1,2-diol + NAD+ (R06782, EC 1.14.12.19). Catalysed by 3-phenylpropionate/trans-cinnamate dioxygenase ferredoxin reductase component: U875_10885; 3-phenylpropionate/trans-cinnamate dioxygenase ferredoxin component: U875_05005.
5-Hydroxyindoleacetaldehyde <=> 5-Hydroxyindoleacetate. 5-Hydroxyindoleacetaldehyde + NAD+ + H2O <=> 5-Hydroxyindoleacetate + H+ + NADH (R04903, EC 1.2.1.3). Catalysed by aldehyde dehydrogenase (NAD+): U875_06845, U875_12615, U875_17435.
L-Selenocystathionine <=> Selenohomocysteine. L-Selenocystathionine + H2O <=> Selenohomocysteine + Ammonia + Pyruvate (R04941, EC 4.4.1.13). Catalysed by cysteine-S-conjugate beta-lyase: U875_10065, U875_23365.
Selenohomocysteine <=> L-Selenomethionine. Selenohomocysteine + 5-Methyltetrahydropteroyltri-L-glutamate <=> L-Selenomethionine + Tetrahydropteroyltri-L-glutamate (R09365, EC 2.1.1.13, 2.1.1.14). Catalysed by 5-methyltetrahydrofolate--homocysteine methyltransferase: U875_21540; 5-methyltetrahydropteroyltriglutamate--homocysteine methyltransferase: U875_12155.
L-Selenomethionine <=> Selenomethionyl-tRNA(Met). ATP + L-Selenomethionine + tRNA(Met) <=> AMP + Diphosphate + Selenomethionyl-tRNA(Met) (R04773, EC 6.1.1.10). Catalysed by methionyl-tRNA synthetase: U875_17515.
Guanosine 3'-phosphate <=> Guanosine. Guanosine 3'-phosphate + H2O <=> Guanosine + Orthophosphate (R02148, EC 3.1.3.6). Catalysed by 5'/3'-nucleotidase: U875_14540.
trans-3-Chloroacrylic acid <=> trans-3-Chloroallyl aldehyde. trans-3-Chloroallyl aldehyde + H2O <=> trans-3-Chloroacrylic acid + 2 H+ (R05237, EC 1.2.1.3). Catalysed by aldehyde dehydrogenase (NAD+): U875_06845, U875_12615, U875_17435.
trans-3-Chloroallyl aldehyde <=> trans-3-Chloro-2-propene-1-ol. trans-3-Chloro-2-propene-1-ol + NAD+ <=> trans-3-Chloroallyl aldehyde + NADH + H+ (R05233, EC 1.1.1.1). Catalysed by S-(hydroxymethyl)glutathione dehydrogenase / alcohol dehydrogenase: U875_03120; alcohol dehydrogenase, propanol-preferring: U875_11695; alcohol dehydrogenase: U875_01025.
cis-3-Chloroacrylic acid <=> cis-3-Chloroallyl aldehyde. cis-3-Chloroallyl aldehyde + H2O <=> cis-3-Chloroacrylic acid + 2 H+ (R05238, EC 1.2.1.3). Catalysed by aldehyde dehydrogenase (NAD+): U875_06845, U875_12615, U875_17435.
cis-3-Chloroallyl aldehyde <=> cis-3-Chloro-2-propene-1-ol. cis-3-Chloro-2-propene-1-ol + NAD+ <=> cis-3-Chloroallyl aldehyde + NADH + H+ (R05234, EC 1.1.1.1). Catalysed by S-(hydroxymethyl)glutathione dehydrogenase / alcohol dehydrogenase: U875_03120; alcohol dehydrogenase, propanol-preferring: U875_11695; alcohol dehydrogenase: U875_01025.
Chloroacetic acid <=> Chloroacetaldehyde. Chloroacetaldehyde + NAD+ + H2O <=> Chloroacetic acid + NADH + H+ (R05286, EC 1.2.1.3). Catalysed by aldehyde dehydrogenase (NAD+): U875_06845, U875_12615, U875_17435.
Chloroacetic acid <=> Glycolate. Chloroacetic acid + H2O <=> Glycolate + Hydrochloric acid (R05287, EC 3.8.1.2). Catalysed by 2-haloacid dehalogenase: U875_13190, U875_17295.
Adipyl-CoA <=> 5-Carboxy-2-pentenoyl-CoA. Adipyl-CoA + FAD <=> 5-Carboxy-2-pentenoyl-CoA + FADH2 (R06943, EC 1.3.99.-). Catalysed by acyl-CoA dehydrogenase: U875_05515.
2-Chloromaleylacetate <=> 2-Maleylacetate. 2-Chloromaleylacetate + NADH <=> 2-Maleylacetate + NAD+ + Cl- (R05355, EC 1.3.1.32). Catalysed by maleylacetate reductase: U875_17310.
Fluorene <=> Fluoren-9-ol. Fluorene + Oxygen + NADH + H+ <=> Fluoren-9-ol + NAD+ + H2O (R05422, EC 1.14.12.12, 1.14.12.-). Catalysed by naphthalene 1,2-dioxygenase ferredoxin component: U875_04305; naphthalene 1,2-dioxygenase ferredoxin reductase component: U875_04290.
cis-2-Chloro-4-carboxymethylenebut-2-en-1,4-olide <=> 2-Chloromaleylacetate. cis-2-Chloro-4-carboxymethylenebut-2-en-1,4-olide + H2O <=> 2-Chloromaleylacetate (R05511, EC 3.1.1.45). Catalysed by carboxymethylenebutenolidase: U875_07975.
4-Chlorocatechol <=> 5-Chloro-2-hydroxymuconic semialdehyde. 4-Chlorocatechol + Oxygen <=> 5-Chloro-2-hydroxymuconic semialdehyde (R05406, EC 1.13.11.2). Catalysed by catechol 2,3-dioxygenase: U875_01915.
D-Galactarate <=> 5-Dehydro-4-deoxy-D-glucarate. D-Galactarate <=> 5-Dehydro-4-deoxy-D-glucarate + H2O (R05608, EC 4.2.1.42). Catalysed by galactarate dehydratase: garD (U875_17940).
L-Allothreonine <=> Glycine. L-Allothreonine <=> Glycine + Acetaldehyde (R06171, EC 4.1.2.48). Catalysed by threonine aldolase: U875_25645.
(R,R)-Tartaric acid <=> 2-Hydroxy-3-oxosuccinate. (R,R)-Tartaric acid + NAD+ <=> 2-Hydroxy-3-oxosuccinate + NADH + H+ (R06180, EC 1.1.1.93). Catalysed by tartrate dehydrogenase/decarboxylase / D-malate dehydrogenase: U875_20140.
Anthracene <=> Anthracene-cis-1,2-dihydrodiol. Anthracene + Oxygen + NADH + H+ <=> Anthracene-cis-1,2-dihydrodiol + NAD+ (R07704, EC 1.14.12.12). Catalysed by naphthalene 1,2-dioxygenase ferredoxin component: U875_04305; naphthalene 1,2-dioxygenase ferredoxin reductase component: U875_04290.
4-Fluoromuconolactone <=> 2-Maleylacetate. 4-Fluoromuconolactone + H2O <=> 2-Maleylacetate + Hydrofluoric acid (R08121, EC 3.1.1.45). Catalysed by carboxymethylenebutenolidase: U875_07975.
FADH2 <=> FAD. FADH2 + NAD+ <=> FAD + NADH + H+ (R09748, EC 1.5.1.36, 1.5.1.37). Catalysed by flavin-dependent trigonelline monooxygenase, reductase component: U875_08105; resorcinol 4-hydroxylase (FADH2) reductase component: U875_17330.
Linamarin <=> Acetone cyanohydrin. Linamarin + H2O <=> Acetone cyanohydrin + beta-D-Glucose (R10040, EC 3.2.1.21). Catalysed by beta-glucosidase: U875_20150.
2-Dehydro-3-deoxy-L-fuconate <=> 2,4-Diketo-3-deoxy-L-fuconate. 2-Dehydro-3-deoxy-L-fuconate + NAD+ <=> 2,4-Diketo-3-deoxy-L-fuconate + NADH + H+ (R10690, EC 1.1.1.434). Catalysed by 2-dehydro-3-deoxy-L-fuconate 4-dehydrogenase: U875_13685.
Propan-2-ol <=> Acetone. Propan-2-ol + NAD+ <=> Acetone + NADH + H+ (R10703, EC 1.1.1.-). Catalysed by alcohol dehydrogenase: U875_11710.
(S)-2-Aminobutanoate <=> 2-Oxobutanoate. (S)-2-Aminobutanoate + 2-Oxoglutarate <=> 2-Oxobutanoate + L-Glutamate (R10991, EC 2.6.1.42). Catalysed by branched-chain amino acid aminotransferase: U875_20545.
(S)-2-Aminobutanoate <=> gamma-L-Glutamyl-L-2-aminobutyrate. ATP + L-Glutamate + (S)-2-Aminobutanoate <=> ADP + Orthophosphate + gamma-L-Glutamyl-L-2-aminobutyrate (R10993, EC 6.3.2.2). Catalysed by glutamate---cysteine ligase: U875_09780, U875_21270.
gamma-L-Glutamyl-L-2-aminobutyrate <=> Ophthalmate. ATP + gamma-L-Glutamyl-L-2-aminobutyrate + Glycine <=> ADP + Orthophosphate + Ophthalmate (R10994, EC 6.3.2.3). Catalysed by glutathione synthase: U875_21260.
Oxamate <=> Oxalate. Oxamate + H2O <=> Oxalate + Ammonia (R11617, EC 3.5.1.126). Catalysed by oxamate amidohydrolase: U875_02980, U875_11105.
Daidzin <=> Daidzein. Daidzin + H2O <=> Daidzein + beta-D-Glucose (R13051, EC 3.2.1.21). Catalysed by beta-glucosidase: U875_20150.
Acyl-[acyl-carrier protein] + Malonyl-[acyl-carrier protein] <=> 3-Oxoacyl-[acyl-carrier protein] + CO2 + Acyl-carrier protein (R02768, EC 2.3.1.179). Catalysed by 3-oxoacyl-[acyl-carrier-protein] synthase II: U875_03475.

Other genes on the map:
U875_21070: membrane protein [K00424; EC 7.1.1.7]
U875_04375: aminotransferase [K00507; EC 1.14.19.1]
U875_23890: ATP F0F1 synthase subunit alpha [K02111; EC 7.1.2.2, 7.2.2.1]
U875_23900: ATP synthase F0F1 subunit beta [K02112; EC 7.1.2.2, 7.2.2.1]
U875_23885: ATP synthase F0F1 subunit delta [K02113]
U875_12440: ATP synthase subunit epsilon [K02114]
U875_23905: ATP synthase F0F1 subunit epsilon [K02114]
U875_23895: ATP F0F1 synthase subunit gamma [K02115]
U875_21130: cytochrome oxidase subunit I [K02274; EC 7.1.1.9]
U875_21110: MFS transporter [K02276; EC 7.1.1.9]
U875_24590: hypothetical protein [K02276; EC 7.1.1.9]
U875_24595: bb3-type cytochrome oxidase subunit IV [K02276; EC 7.1.1.9]
U875_06700: cytochrome o ubiquinol oxidase subunit III [K02299]
U875_17065: cytochrome o ubiquinol oxidase subunit III [K02299]
U875_18715: cytochrome o ubiquinol oxidase subunit III [K02299]
U875_17060: cytochrome [K02300]
U875_02805: glycosyl transferase family 1 [K02841; EC 2.4.99.23]
U875_05930: ADP-heptose--LPS heptosyltransferase [K02843; EC 2.4.99.24]
U875_01520: cell division protein [K03587; EC 3.4.16.4]
U875_06710: cell division protein [K03587; EC 3.4.16.4]
U875_02225: peptidoglycan transglycosylase [K03814; EC 2.4.99.28]
U875_22470: Rieske (2Fe-2S) protein [K03862; EC 1.14.13.82]
U875_22475: Vanillate O-demethylase oxidoreductase [K03863]
U875_07970: pyridine nucleotide-disulfide oxidoreductase [K03885; EC 1.6.5.9]
U875_23350: pyridine nucleotide-disulfide oxidoreductase [K03885; EC 1.6.5.9]
U875_00425: penicillin-binding protein [K05366; EC 2.4.99.28, 3.4.16.4]
U875_09795: penicillin-binding protein [K05366; EC 2.4.99.28, 3.4.16.4]
U875_23680: penicillin-binding protein [K05367; EC 2.4.99.28]
U875_21395: cytochrome C550 [K07258; EC 3.4.16.4]
U875_06000: hypothetical protein [K07259; EC 3.4.16.4, 3.4.21.-]
U875_17850: hypothetical protein [K08738]

Modules complete in this genome:
Valine/isoleucine biosynthesis, pyruvate => valine / 2-oxobutanoate => isoleucine (M00019)
Serine biosynthesis, glycerate-3P => serine (M00020)
Tryptophan biosynthesis, chorismate => tryptophan (M00023)
Phenylalanine biosynthesis, chorismate => phenylpyruvate => phenylalanine (M00024)
Tyrosine biosynthesis, chorismate => HPP => tyrosine (M00025)
Tetrahydrofolate biosynthesis, GTP => THF (M00126)
Histidine biosynthesis, PRPP => histidine (M00026)
Ornithine biosynthesis, glutamate => ornithine (M00028)
De novo purine biosynthesis, PRPP + glutamine => IMP (M00048)
Adenine ribonucleotide biosynthesis, IMP => ADP,ATP (M00049)
Guanine ribonucleotide biosynthesis, IMP => GDP,GTP (M00050)
Pyrimidine ribonucleotide biosynthesis, UMP => UDP/UTP,CDP/CTP (M00052)
Deoxyribonucleotide biosynthesis, ADP/GDP/CDP/UDP => dATP/dGTP/dCTP/dUTP (M00053)
beta-Oxidation, acyl-CoA synthesis (M00086)
CMP-KDO biosynthesis, ribulose-5P => CMP-KDO (M00063)
Cytochrome bd ubiquinol oxidase (M00153)
Tyrosine degradation, tyrosine => homogentisate (M00044)
Histidine degradation, histidine => N-formiminoglutamate => glutamate (M00045)
NADH:quinone oxidoreductase, prokaryotes (M00144)
Succinate dehydrogenase, prokaryotes (M00149)
Citrate cycle, first carbon oxidation, oxaloacetate => 2-oxoglutarate (M00010)
Citrate cycle, second carbon oxidation, 2-oxoglutarate => oxaloacetate (M00011)
Glyoxylate cycle (M00012)
Glycolysis, core module involving three-carbon compounds (M00002)
Gluconeogenesis, oxaloacetate => fructose-6P (M00003)
PRPP biosynthesis, ribose-5P => PRPP (M00005)
NAD biosynthesis, aspartate => quinolinate => NAD (M00115)
Glutathione biosynthesis, glutamate => glutathione (M00118)
Pantothenate biosynthesis, valine/L-aspartate => pantothenate (M00119)
Pentose phosphate pathway, non-oxidative phase, fructose-6P => ribose-5P (M00007)
Entner-Doudoroff pathway, glucose-6P => glyceraldehyde-3P + pyruvate (M00008)
Citrate cycle (TCA cycle, Krebs cycle) (M00009)
Proline biosynthesis, glutamate => proline (M00015)
Lysine biosynthesis, succinyl-DAP pathway, aspartate => lysine (M00016)
Threonine biosynthesis, aspartate => homoserine => threonine (M00018)
Cobalamin biosynthesis, cobyrinate a,c-diamide => cobalamin (M00122)
Purine degradation, xanthine => urea (M00546)
Benzene degradation, benzene => catechol (M00548)
Glycine cleavage system (M00621)
Cytochrome o ubiquinol oxidase (M00417)
Assimilatory nitrate reduction, nitrate => ammonia (M00531)
Sulfur oxidation, SOX system, thiosulfate => sulfate (M00595)
Isoleucine biosynthesis, threonine => 2-oxobutanoate => isoleucine (M00570)
Catechol meta-cleavage, catechol => acetyl-CoA / 4-methylcatechol => propanoyl-CoA (M00569)
F-type ATPase, prokaryotes and chloroplasts (M00157)
Leucine biosynthesis, 2-oxoisovalerate => 2-oxoisocaproate (M00432)
Fatty acid biosynthesis, initiation (M00082)
Fatty acid biosynthesis, elongation (M00083)
CAM (Crassulacean acid metabolism), dark (M00168)
Pyruvate oxidation, pyruvate => acetyl-CoA (M00307)
beta-Oxidation (M00087)
Phosphatidylethanolamine (PE) biosynthesis, PA => PS => PE (M00093)
Salicylate degradation, salicylate => gentisate (M00638)
Arginine biosynthesis, ornithine => arginine (M00844)
dTDP-L-Rha biosynthesis, Glc-1P => dTDP-L-Rha (M00793)
Arginine succinyltransferase pathway, arginine => glutamate (M00879)
Lipoic acid biosynthesis, plants and bacteria, octanoyl-ACP => dihydrolipoyl-E2/H (M00881)
Molybdenum cofactor biosynthesis, GTP => molybdenum cofactor (M00880)
Pyrimidine deoxyribonucleotide biosynthesis, UDP => dTTP (M00938)
Proline degradation, proline => glutamate (M00970)
Guanine ribonucleotide degradation, GMP => Urate (M00959)
UDP-GlcNAc biosynthesis, prokaryotes, Fru-6P => UDP-GlcNAc (M00909)
Adenine ribonucleotide degradation, AMP => Urate (M00958)
UDP-MurNAc biosynthesis, Fru-6P => UDP-MurNAc (M00995)
PreQ1 biosynthesis, GTP => 7-Aminomethyl-7-deazaguanine (M00988)
UDP-MurNAc biosynthesis, anhMurNAc => UDP-MurNAc (M00996)
Methylcitrate cycle (M00982)
